Fatty Acid Degradation in Delftia acidovorans SPH-1
Subsystem of KBase model GCF_000018665.1, a genome-scale metabolic model of Delftia acidovorans SPH-1. It holds 7 reactions and 41 genes.
The model file names no subsystems; reactions are grouped by the subsystem or pathway that their identifiers have in BiGG, VMH, KEGG or MetaCyc, so a group may be only a fragment of its pathway.

- NAD + (S)-3-Hydroxybutyryl-CoA <=> NADH + H+ + Acetoacetyl-CoA in the cytosol. (S)-3-Hydroxybutanoyl-CoA:NAD+ oxidoreductase (EC 1.1.1.211, 1.1.1.35), encoded by DACI_RS07040 and DACI_RS16560 and DACI_RS03540 and DACI_RS06770 and DACI_RS23905 and DACI_RS16685.
- 2 Acetyl-CoA <=> CoA + Acetoacetyl-CoA in the cytosol. Acetyl-CoA:acetyl-CoA C-acetyltransferase (EC 2.3.1.9), encoded by (DACI_RS18155 and DACI_RS07045 and DACI_RS06775 and DACI_RS00125 and DACI_RS24325 and DACI_RS30245 and DACI_RS03545 and DACI_RS23155 and DACI_RS16690) or (DACI_RS23155 and DACI_RS07045 and DACI_RS06775 and DACI_RS00125 and DACI_RS24325 and pcaF and DACI_RS18155 and DACI_RS03545 and DACI_RS00965 and DACI_RS16690).
- NADH + H+ + (2E)-Octenoyl-CoA => NAD + Octanoyl-CoA in the cytosol. acyl-CoA dehydrogenase (octanoyl-CoA), encoded by DACI_RS30260 and DACI_RS18495 and DACI_RS00445 and DACI_RS05905 and DACI_RS27185 and DACI_RS14730 and DACI_RS29445 and DACI_RS19695 and DACI_RS18200 and DACI_RS22680 and DACI_RS03555 and DACI_RS30230.
- NADH + H+ + (2E)-Tetradecenoyl-CoA => NAD + Myristoyl-CoA in the cytosol. acyl-CoA dehydrogenase (tetradecanoyl-CoA), encoded by DACI_RS29445 and DACI_RS30260 and DACI_RS18495 and DACI_RS00445 and DACI_RS05905 and DACI_RS27185 and DACI_RS14730 and DACI_RS19695 and DACI_RS18200 and DACI_RS22680 and DACI_RS03555 and DACI_RS30230.
- (S)-3-Hydroxybutyryl-CoA <=> (R)-3-Hydroxybutanoyl-CoA in the cytosol. (S)-3-Hydroxybutanoyl-CoA 3-epimerase (EC 5.1.2.3), encoded by DACI_RS07040 and DACI_RS16685.
- (S)-3-Hydroxybutyryl-CoA <=> H2O + Crotonyl-CoA in the cytosol. (S)-3-Hydroxybutanoyl-CoA hydro-lyase (EC 4.2.1.-, 4.2.1.17, 4.2.1.55), encoded by DACI_RS08750 and DACI_RS00130 and DACI_RS15055 and DACI_RS07040 and DACI_RS06770 and DACI_RS11935 and DACI_RS06790 and DACI_RS22520 and DACI_RS24350 and DACI_RS07060 and DACI_RS00450 and DACI_RS16685 and DACI_RS06065 and DACI_RS00975 and DACI_RS13830.
- Crotonyl-CoA + FADH2 => FAD + H+ + Butyryl-CoA in the cytosol. Butanoyl-CoA:oxygen 2-oxidoreductase (EC 1.3.3.6, 1.3.8.1, 1.3.99.-), encoded by DACI_RS30260.

Genes: DACI_RS07040, DACI_RS16560, DACI_RS03540, DACI_RS06770, DACI_RS23905, DACI_RS16685, DACI_RS18155, DACI_RS07045, DACI_RS06775, DACI_RS00125, DACI_RS24325, DACI_RS30245, DACI_RS03545, DACI_RS23155, DACI_RS16690, pcaF, DACI_RS00965, DACI_RS30260, DACI_RS18495, DACI_RS00445, DACI_RS05905, DACI_RS27185, DACI_RS14730, DACI_RS29445, DACI_RS19695, DACI_RS18200, DACI_RS22680, DACI_RS03555, DACI_RS30230, DACI_RS08750, DACI_RS00130, DACI_RS15055, DACI_RS11935, DACI_RS06790, DACI_RS22520, DACI_RS24350, DACI_RS07060, DACI_RS00450, DACI_RS06065, DACI_RS00975, DACI_RS13830